One subsystem of iexGF_MM_BT (opencobra/cobratoolbox), a genome-scale metabolic model of Bacteroides thetaiotaomicron VPI-5482: 32 reactions and 13 genes.

reaction | equation | compartment | EC | gene rule | PMID
beta-Carotene dioxygenase | MMo2 + MMcaro → 2 MMretinal | cytosol | - | 63857.1 | -
retinal dehydrogenase | MMh2o + MMnad + MMretinal ⇌ 2 MMh + MMnadh + MMretn | cytosol | - | - | -
retinal dehydrogenase | MMh2o + MMnad + MMretinal-cis-13 ⇌ 2 MMh + MMnadh + MM13-cis-retn | cytosol | - | - | -
13-cis-4-oxo-retinoic acid formation (oxidation) | MMo2 + 2 MM13-cis-retn → 2 MM13-cis-oretn | cytosol | - | - | -
13-cis-4-oxo-retinoic acid isomerase | MMoretn ⇌ MM13-cis-oretn | cytosol | - | - | -
13-cis-retinoic acid isomerase | MMretn ⇌ MM13-cis-retn | cytosol | - | 14863.1 or 14863.2 | -
retinoic acid hydroxylation (P450) | MMo2 + MMh + MMnadph + MMretn → MMh2o + MMnadp + MMhretn | cytosol | - | - | -
retinal dehydrogenase (NADPH) | MMh2o + MMnadp + MMretinal → 2 MMh + MMnadph + MMretn | cytosol | - | - | -
retinol dehydrogenase (all-trans) | MMnad + MMretinol ⇌ MMh + MMnadh + MMretinal | cytosol | - | 107605.1 or 19682.1 | -
retinol dehydrogenase (9-cis,NADH) | MMnad + MMretinol-9-cis ⇌ MMh + MMnadh + MMretinal-cis-9 | cytosol | - | 19682.1 | -
retinol dehydrogenase (11-cis,NADH) | MMnad + MMretinol-cis-11 ⇌ MMh + MMnadh + MMretinal-11-cis | cytosol | - | 19682.1 | -
retinol dehydrogenase (13-cis,NADH) | MMnad + MMretinol-cis-13 ⇌ MMh + MMnadh + MMretinal-cis-13 | cytosol | - | 19682.1 | -
retinal dehydrogenase (NADPH) | MMh2o + MMnadp + MMretinal-cis-13 → 2 MMh + MMnadph + MM13-cis-retn | cytosol | - | - | -
retinal isomerase (11-cis) | MMretinal ⇌ MMretinal-11-cis | cytosol | - | - | -
retinal isomerase (9-cis) | MMretinal ⇌ MMretinal-cis-9 | cytosol | - | - | -
4-oxo-retinoic acid formation (oxidation) | MMo2 + 2 MMretn → 2 MMoretn | cytosol | - | - | -
Retinoyl CoA formation | MMatp + MMcoa + MMretn → MMamp + MMppi + MMretncoa | cytosol | - | - | -
retinyl ester hydrolase (9-cis) | MMh2o + MM9-cis-retfa → MMh + MMRtotal2 + MMretinol-9-cis | cytosol | - | - | -
Lecithin retinol acyltransferase (9-cis) | MMpchol_hs + MMretinol-9-cis → MMlpchol_hs + MM9-cis-retfa | cytosol | - | - | -
retinol dehydrogenase (9-cis,NADPH) | MMnadp + MMretinol-9-cis → MMh + MMnadph + MMretinal-cis-9 | cytosol | - | 105014.1 or 235033.1 or 108841.1 or 242285.1 or 17252.1 or 77974.1 | -
retinol isomerase (9-cis) | MMretinol ⇌ MMretinol-9-cis | cytosol | - | - | -
retinyl ester hydrolase (11-cis) | MMh2o + MM11-cis-retfa → MMh + MMRtotal2 + MMretinol-cis-11 | cytosol | - | - | -
Lecithin retinol acyltransferase (11-cis) | MMpchol_hs + MMretinol-cis-11 → MMlpchol_hs + MM11-cis-retfa | cytosol | - | - | -
retinol dehydrogenase (11-cis,NADPH) | MMnadp + MMretinol-cis-11 → MMh + MMnadph + MMretinal-11-cis | cytosol | - | 105014.1 or 108841.1 or 242285.1 or 17252.1 or 77974.1 | -
retinol isomerase (11-cis) | MMretinol ⇌ MMretinol-cis-11 | cytosol | - | - | -
retinol dehydrogenase (all-trans,NADPH) | MMnadp + MMretinol → MMh + MMnadph + MMretinal | cytosol | - | 105014.1 or 235033.1 or 98711.1 or 108841.1 or 242285.1 or 17252.1 or 77974.1 | -
Lecithin retinol acyltransferase | MMpchol_hs + MMretinol → MMlpchol_hs + MMretfa | cytosol | - | 79235.1 | -
retinol acyltransferase | MMRtotal2coa + MMretinol → MMcoa + MMretfa | cytosol | - | - | -
retinyl ester hydrolase (9-cis), extracellular | MMh2o + MM9-cis-retfa → MMh + MMRtotal2 + MMretinol-9-cis | extracellular space | - | - | -
retinyl ester hydrolase (11-cis), extracellular | MMh2o + MM11-cis-retfa → MMh + MMRtotal2 + MMretinol-cis-11 | extracellular space | - | - | -
retinyl ester hydrolase, extracellular | MMh2o + MMretfa → MMh + MMRtotal2 + MMretinol | extracellular space | - | - | -
retinol isomerase (13-cis) | MMretinol ⇌ MMretinol-cis-13 | cytosol | - | - | -

Genes: 63857.1, 79235.1, 14863.1, 14863.2, 107605.1, 19682.1, 105014.1, 235033.1, 98711.1, 108841.1, 242285.1, 17252.1, 77974.1

Subsystem: Vitamin A Metabolism